One subsystem of Path2Models BMID000000140434, a genome-scale metabolic model of Pseudomonas fluorescens (strain SBW25): 55 reactions and 66 genes.
The model assigns no subsystems; reactions are grouped by the KEGG pathway of their KEGG reaction, so a group may be only a fragment of its pathway. Arrows are two-way because the pipeline did not curate directions.

reaction | equation | compartment | EC | gene rule | PMID
protoheme IX farnesyltransferase | H2O + heme b + Farnesyl diphosphate ⇌ diphosphate(3-) + ferroheme o | intracellular | 2.5.1.- | PFLU0066 or PFLU5136 or MetaCyc_GBYM_318_MONOMER or MetaCyc_GBYM_4684_MONOMER | -
R07412 | ferroheme o ⇌ heme a | intracellular | - | PFLU0065 | -
L-glutamate:tRNA(Glu) ligase (AMP-forming) | ATP + L-glutamate + tRNA(Glu) ⇌ diphosphate(3-) + AMP + L-glutamyl-tRNA(Glu) | intracellular | 6.1.1.17, 6.1.1.24 | PFLU4207 or MetaCyc_GBYM_3798_MONOMER | -
L-glutamate-semialdehyde: NADP+ oxidoreductase(L-glutamyl-tRNA(Glu)-forming) | H(+) + NADPH + L-glutamyl-tRNA(Glu) ⇌ (S)-4-amino-5-oxopentanoic acid zwitterion + NADP(+) + tRNA(Glu) | intracellular | 1.2.1.70 | PFLU0737 or MetaCyc_GBYM_5716_MONOMER | -
(S)-4-Amino-5-oxopentanoate 4,5-aminomutase | 5-aminolevulinate ⇌ (S)-4-amino-5-oxopentanoic acid zwitterion | intracellular | 5.4.3.8 | PFLU3066 or PFLU5401 or MetaCyc_GBYM_5725_MONOMER | -
R05812 | H(+) + cobalt-precorrin-6A + NADPH ⇌ NADP(+) + cobalt-dihydro-precorrin 6 | intracellular | 1.3.1.54 | PFLU0602 | -
precorrin-6Y:NADP+ oxidoreductase | H(+) + H(+) + precorrin-6A + NADPH ⇌ NADP(+) + precorrin-6B | intracellular | 1.3.1.54 | PFLU0602 | -
magnesium-protoporphyrin-IX 13-monomethyl ester,NADPH:oxygen oxidoreductase (hydroxylating) | 2 H2O + NADP(+) + 131-oxo-magnesium-protoporphyrin IX 13-monomethyl ester ⇌ H(+) + dioxygen + NADPH + 131-hydroxy-magnesium-protoporphyrin IX 13-monomethyl ester | intracellular | 1.14.13.81 | - | -
magnesium-protoporphyrin-IX 13-monomethyl ester,NADPH:oxygen oxidoreductase (hydroxylating) | H2O + NADP(+) + 131-hydroxy-magnesium-protoporphyrin IX 13-monomethyl ester ⇌ H(+) + dioxygen + NADPH + magnesium-protoporphyrin IX 13-monomethyl ester | intracellular | 1.14.13.81 | - | -
S-adenosyl-L-methionine:magnesium-protoporphyrin-IX O-methyltransferase | S-adenosyl-L-homocysteine + magnesium-protoporphyrin IX 13-monomethyl ester ⇌ S-adenosyl-L-methionine + Mg-protoporphyrin | intracellular | 2.1.1.11 | - | -
coproporphyrinogen-III:S-adenosyl-L-methionine oxidoreductase(decarboxylating) | 2 CO(2) + 2 5'-deoxyadenosine + protoporphyrinogen(2-) + 2 L-methionine zwitterion ⇌ 2 S-adenosyl-L-methionine + coproporphyrinogen III(4-) | intracellular | 1.3.99.22 | PFLU4568 or PFLU5770 or PFLU0023 or MetaCyc_GBYM_3221_MONOMER | -
S-adenosyl-L-methionine:uroporphyrin-III C-methyltransferase | H(+) + 2 S-adenosyl-L-homocysteine + dihydrosirohydrochlorin ⇌ 2 S-adenosyl-L-methionine + uroporphyrinogen III(8-) | intracellular | 2.1.1.107 | PFLU3796 or PFLU4611 or PFLU5932 | -
S-adenosyl-L-methionine:cobalt-factor-II C20-methyltransferase | H(+) + S-adenosyl-L-homocysteine + cobalt-factor III ⇌ S-adenosyl-L-methionine + cobalt-sirohydrochlorin | intracellular | 2.1.1.151 | PFLU0606 | -
R05809 | S-adenosyl-L-homocysteine + cobalt-precorrin 4 ⇌ S-adenosyl-L-methionine + cobalt-precorrin 3 | intracellular | 2.1.1.131 | PFLU0607 | -
cobalt-precorrin-4 methyltransferase | H(+) + S-adenosyl-L-homocysteine + cobalt-precorrin 5 ⇌ S-adenosyl-L-methionine + cobalt-precorrin 4 | intracellular | 2.1.1.133 | PFLU2665 | -
S-adenosyl-L-methionine:precorrin-4 C20-methyltransferase | H(+) + precorrin-3A(7-) + S-adenosyl-L-homocysteine ⇌ S-adenosyl-L-methionine + dihydrosirohydrochlorin | intracellular | 2.1.1.130 | PFLU0606 | -
S-adenosyl-L-methionine:precorrin-3B C17-methyltransferase | 2 H(+) + precorrin-4(8-) + S-adenosyl-L-homocysteine ⇌ precorrin-3B(7-) + S-adenosyl-L-methionine | intracellular | 2.1.1.131 | PFLU0607 | -
S-adenosyl-L-methionine:precorrin-4 C11 methyltransferase | H(+) + precorrin-5(8-) + S-adenosyl-L-homocysteine ⇌ precorrin-4(8-) + S-adenosyl-L-methionine | intracellular | 2.1.1.133 | PFLU2665 or MetaCyc_GBYM_2283_MONOMER | -
R05219 | 2 H(+) + precorrin-6A + S-adenosyl-L-homocysteine + acetate ⇌ precorrin-5(8-) + S-adenosyl-L-methionine + H2O | intracellular | 2.1.1.152 | PFLU2445 | -
S-Adenosyl-L-methionine:1-precorrin-6Y C5,15-methyltransferase (C-12-decarboxylating) | 2 H(+) + CO(2) + precorrin-8X(7-) + 2 S-adenosyl-L-homocysteine ⇌ 2 S-adenosyl-L-methionine + precorrin-6B | intracellular | 2.1.1.132 | PFLU0603 or MetaCyc_GBYM_5518_MONOMER | -
precorrin-3A,NADH:oxygen oxidoreductase (20-hydroxylating) | H(+) + NADH(2-) + precorrin-3A(7-) + dioxygen ⇌ precorrin-3B(7-) + H2O + NAD(+) | intracellular | 1.14.13.83 | PFLU0604 | -
S-Adenosyl-L-methionine:uroporphyrin-III C-methyltransferase | H(+) + NADH(2-) + sirohydrochlorin ⇌ NAD(+) + dihydrosirohydrochlorin | intracellular | 1.3.1.76, 2.1.1.107 | PFLU3796 | -
Uroporphyrinogen-III carboxy-lyase | 4 H(+) + uroporphyrinogen III(8-) ⇌ 4 CO(2) + coproporphyrinogen III(4-) | intracellular | 4.1.1.37 | PFLU0416 or MetaCyc_GBYM_5721_MONOMER | -
Coproporphyrinogen:oxygen oxidoreductase(decarboxylating) | 2 H(+) + dioxygen + coproporphyrinogen III(4-) ⇌ 2 CO(2) + 2 H2O + protoporphyrinogen(2-) | intracellular | 1.3.3.3 | PFLU0023 or PFLU4568 or PFLU5770 or MetaCyc_GBYM_5722_MONOMER | -
Uroporphyrinogen I carboxy-lyase | 4 H(+) + uroporphyrinogen I ⇌ 4 CO(2) + coproporphyrinogen I | intracellular | 4.1.1.37 | PFLU0416 or MetaCyc_GBYM_5721_MONOMER | -
L-threonine-O-3-phosphate carboxy-lyase | H(+) + O-phosphonato-L-threonine(2-) ⇌ CO(2) + (R)-1-ammoniopropan-2-yl phosphate(1-) | intracellular | 4.1.1.81 | MetaCyc_GBYM_4063_MONOMER | -
adenosylcobyric acid:(R)-1-aminopropan-2-yl phosphate ligase | H(+) + ADP + adenosylcobinamide phosphate(1-) + phosphate ⇌ (R)-1-ammoniopropan-2-yl phosphate(1-) + ATP + adenosylcobyrate | intracellular | 6.3.1.10 | PFLU4487 or PFLU4488 | -
R05225 | 4 H(+) + 4 ADP + adenosylcobyrate + 4 L-glutamate + 4 phosphate ⇌ adenosylcob(III)yrinate a,c-diamide + 4 H2O + 4 ATP + 4 L-glutamine zwitterion | intracellular | 6.3.5.10 | PFLU4486 or MetaCyc_GBYM_4062_MONOMER | -
ATP:cob(I)yrinic acid-a,c-diamide Cobeta-adenosyltransferase | H(+) + ATP + Cob(I)yrinate a,c diamide ⇌ adenosylcob(III)yrinate a,c-diamide + triphosphate(4-) | intracellular | 2.5.1.17 | PFLU4491 or PFLU4930 | -
ATP:cobinamide Cobeta-adenosyltransferase | H(+) + cob(I)inamide + ATP ⇌ triphosphate(4-) + adenosylcobinamide | intracellular | 2.5.1.17 | PFLU4491 or PFLU4930 or MetaCyc_GBYM_4067_MONOMER | -
R05221 | H(+) + ADP + adenosylcobinamide phosphate(1-) ⇌ ATP + adenosylcobinamide | intracellular | 2.7.1.156 | PFLU4484 | -
R06558 | H(+) + GTP + adenosylcobinamide ⇌ H(+) + GDP(2-) + adenosylcobinamide phosphate(1-) | intracellular | 2.7.1.156 | PFLU4484 | -
R05222 | H(+) + GTP + adenosylcobinamide phosphate(1-) ⇌ diphosphate(3-) + adenosylcobinamide-GDP | intracellular | 2.7.7.62 | PFLU4484 or MetaCyc_GBYM_4061_MONOMER | -
R05223 | H(+) + GMP(3-) + adenosylcobalamin ⇌ adenosylcobinamide-GDP + alpha-ribazole | intracellular | 2.7.8.26 | PFLU4481 or MetaCyc_GBYM_4058_MONOMER | -
R04594 | alpha-ribazole + phosphate ⇌ alpha-ribazole 5'-phosphate(2-) + H2O | intracellular | 3.1.3.73 | PFLU4482 | -
Nicotinate-nucleotide:dimethylbenzimidazole phospho-D-ribosyltransferase | H(+) + alpha-ribazole 5'-phosphate(2-) + nicotinate ⇌ 5,6-dimethylbenzimidazole + nicotinate beta-D-ribonucleotide | intracellular | 2.4.2.21 | PFLU4483 or MetaCyc_GBYM_4060_MONOMER | -
adenosylcobyric acid:(R)-1-aminopropan-2-ol ligase (ADP-forming) | H(+) + adenosylcobinamide + ADP + phosphate ⇌ (2R)-2-hydroxypropylammonium + ATP + adenosylcobyrate | intracellular | 6.3.1.10 | PFLU4487 or PFLU4488 | -
adenosylcobinamide amidohydrolase | H2O + adenosylcobinamide ⇌ (2R)-2-hydroxypropylammonium + adenosylcobyrate | intracellular | 3.5.1.90 | PFLU4487 or PFLU4488 | -
ATP:cob(I)alamin Co-beta-adenosyltransferase | H(+) + ATP + cob(I)alamin ⇌ triphosphate(4-) + adenosylcobalamin | intracellular | 2.5.1.17 | MetaCyc_GBYM_4067_MONOMER | -
R05224 | 2 H2O + 2 ATP + 2 L-glutamine zwitterion + hydrogenobyrinate ⇌ 2 H(+) + 2 ADP + 2 L-glutamate + 2 phosphate + hydrogenobyrinate a,c-diamide | intracellular | 6.3.5.9 | PFLU4490 or MetaCyc_GBYM_4066_MONOMER | -
cobyrinate:L-glutamine amido-ligase (ADP-forming) | 2 H(+) + 2 ADP + 2 L-glutamate + 2 phosphate + cob(II)yrinic acid a,c diamide(4-) ⇌ cob(II)yrinate(6-) + 2 H2O + 2 ATP + 2 L-glutamine zwitterion | intracellular | 6.3.5.11 | PFLU4490 | -
R05814 | cob(II)yrinate(6-) ⇌ cobalt-precorrin-8X | intracellular | 5.4.1.2 | PFLU0605 | -
hydrogenobyrinic-acid-a,c-diamide:cobalt cobalt-ligase (ADP-forming) | H2O + ATP + Co(2+) + hydrogenobyrinate a,c-diamide ⇌ 3 H(+) + ADP + phosphate + cob(II)yrinic acid a,c diamide(4-) | intracellular | 6.6.1.2 | PFLU2670 or pQBR0011 or MetaCyc_GBYM_2288_MONOMER | -
protoporphyrinogen-IX:oxygen oxidoreductase | 3 hydrogen peroxide + Protoporphyrin ⇌ protoporphyrinogen(2-) + 3 dioxygen | intracellular | 1.3.3.4 | - | -
magnesium-protoporphyrin-IX 13-monomethyl ester,NADPH:oxygen oxidoreductase (hydroxylating) | 2 H2O + NADP(+) + divinyl protochlorophyllide a ⇌ H(+) + dioxygen + NADPH + 131-oxo-magnesium-protoporphyrin IX 13-monomethyl ester | intracellular | 1.14.13.81 | - | -
Hydroxymethylbilane hydro-lyase(cyclizing) | H2O + uroporphyrinogen III(8-) ⇌ preuroporphyrinogen(8-) | intracellular | 4.2.1.75 | PFLU5933 | -
porphobilinogen:(4-[2-carboxyethyl]-3-[carboxymethyl]pyrrol-2-yl)methyltransferase (hydrolysing) | H2O + 4 porphobilinogen(1-) ⇌ 4 NH4(+) + preuroporphyrinogen(8-) | intracellular | 2.5.1.61, 4.2.1.24, 4.3.1.8 | PFLU5934 | -
Magnesium-protoporphyrin IX chelatase | H2O + ATP + Mg(2+) + Protoporphyrin ⇌ 3 H(+) + ADP + phosphate + Mg-protoporphyrin | intracellular | 6.6.1.1 | PFLU2671 or MetaCyc_GBYM_2289_MONOMER or MetaCyc_GBYM_5520_MONOMER | -
chlorophyllide-a:NADP+ oxidoreductase | H(+) + NADPH + divinyl protochlorophyllide a ⇌ NADP(+) + monovinyl protochlorophyllide a | intracellular | 1.3.1.33, 1.3.1.75 | - | -
Chlorophyllide-a:NADP+ 7,8-oxidoreductase | H(+) + NADPH + monovinyl protochlorophyllide a ⇌ NADP(+) + chlorophyllide a | intracellular | 1.3.1.33 | - | -
protoheme ferro-lyase (protoporphyrin-forming) | 2 H(+) + heme b ⇌ Fe(2+) + Protoporphyrin | intracellular | 4.99.1.1 | PFLU0756 or MetaCyc_GBYM_5723_MONOMER | -
S-Adenosyl-L-methionine:uroporphyrin-III C-methyltransferase | H(+) + 2 H(+) + siroheme ⇌ Fe(2+) + sirohydrochlorin | intracellular | 4.99.1.4 | PFLU3796 or MetaCyc_GBYM_3392_MONOMER | -
5-aminolevulinate hydro-lyase (adding 5-aminolevulinate and cyclizing; porphobilinogen-forming) | H(+) + 2 H2O + porphobilinogen(1-) ⇌ 2 5-aminolevulinate | intracellular | 4.2.1.24 | PFLU2147 or PFLU5913 or MetaCyc_GBYM_5717_MONOMER or MetaCyc_GBYM_5718_MONOMER | -
Precorrin 8X 11,12-methylmutase | H(+) + precorrin-8X(7-) ⇌ hydrogenobyrinate | intracellular | 5.4.1.2 | PFLU0605 or MetaCyc_GBYM_5515_MONOMER | -
cobalt-precorrin 5A acylhydrolase | H(+) + acetaldehyde + Cobalt-precorrin 5B ⇌ 2 H(+) + H2O + cobalt-precorrin 5 | intracellular | 3.7.1.12 | PFLU0607 or PFLU2666 | -

Genes: PFLU4568, PFLU5770, PFLU0023, MetaCyc_GBYM_3221_MONOMER, MetaCyc_GBYM_5722_MONOMER, PFLU0066, PFLU5136, MetaCyc_GBYM_318_MONOMER, MetaCyc_GBYM_4684_MONOMER, PFLU0756, MetaCyc_GBYM_5723_MONOMER, PFLU2671, MetaCyc_GBYM_2289_MONOMER, MetaCyc_GBYM_5520_MONOMER, PFLU0416, MetaCyc_GBYM_5721_MONOMER, PFLU5933, PFLU3796, PFLU4611, PFLU5932, PFLU5934, PFLU2147, PFLU5913, MetaCyc_GBYM_5717_MONOMER, MetaCyc_GBYM_5718_MONOMER, PFLU3066, PFLU5401, MetaCyc_GBYM_5725_MONOMER, PFLU0737, MetaCyc_GBYM_5716_MONOMER, PFLU4207, MetaCyc_GBYM_3798_MONOMER, MetaCyc_GBYM_3392_MONOMER, PFLU0606, PFLU0607, PFLU2665, PFLU0602, PFLU0604, MetaCyc_GBYM_2283_MONOMER, PFLU2445, PFLU0605, MetaCyc_GBYM_5515_MONOMER, PFLU4490, MetaCyc_GBYM_4066_MONOMER, PFLU2670, pQBR0011, MetaCyc_GBYM_2288_MONOMER, PFLU4491, PFLU4930, PFLU4486, MetaCyc_GBYM_4062_MONOMER, MetaCyc_GBYM_4067_MONOMER, PFLU4484, MetaCyc_GBYM_4061_MONOMER, PFLU4481, MetaCyc_GBYM_4058_MONOMER, PFLU4482, PFLU4483, MetaCyc_GBYM_4060_MONOMER, PFLU0065, PFLU4487, PFLU4488, PFLU0603, MetaCyc_GBYM_5518_MONOMER, PFLU2666, MetaCyc_GBYM_4063_MONOMER

Subsystem: Porphyrin and chlorophyll metabolism